Fatty acid synthesis in an organism or community that the file does not name
Subsystem of lane122s000533_bin.10.p (franciscozorrilla/soil_auxo), a genome-scale metabolic model of an organism or community that the file does not name. It holds 4 reactions and 7 genes.
The model file names no subsystems; reactions are grouped by the subsystem or pathway that their identifiers have in BiGG, VMH, KEGG or MetaCyc, so a group may be only a fragment of its pathway.

1. Fatty acid biosynthesis (n-C14:1) (FASC141ACP)
   Dodecanoyl-ACP (n-C12:0ACP) + 2 H+ + Malonyl-[acyl-carrier protein] + NADPH → Acyl carrier protein + CO2 + H2O + NADP+ + Cis-tetradec-7-enoyl-[acyl-carrier protein] (n-C14:1)  (cytosol)
   Genes: (NODE_2_length_928667_cov_181_761190_557 and NODE_7_length_113507_cov_229_418593_5) or (NODE_3_length_481257_cov_229_487344_187 and NODE_7_length_113507_cov_229_418593_5)

2. B-ketoacyl synthetase (octadecanoate) (KAS13), EC 2.3.1.41
   Acetyl-CoA + 23 H+ + 8 Malonyl CoA + 16 NADPH → 8 CO2 + 9 CoA + 7 H2O + 16 NADP+ + Octadecanoate (n-C18:0)  (cytosol)
   Genes: (NODE_1_length_1213536_cov_153_180221_629 and NODE_1_length_1213536_cov_153_180221_864 and NODE_3_length_481257_cov_229_487344_432) or (NODE_1_length_1213536_cov_153_180221_629 and NODE_2_length_928667_cov_181_761190_714 and NODE_3_length_481257_cov_229_487344_432)

3. B-ketoacyl synthetase (n-C18:1) (KAS17)
   Acetyl-CoA + 22 H+ + 8 Malonyl CoA + 15 NADPH → 8 CO2 + 9 CoA + 7 H2O + 15 NADP+ + Octadecenoate (n-C18:1)  (cytosol)
   Genes: (NODE_1_length_1213536_cov_153_180221_629 and NODE_1_length_1213536_cov_153_180221_864 and NODE_3_length_481257_cov_229_487344_432) or (NODE_1_length_1213536_cov_153_180221_629 and NODE_2_length_928667_cov_181_761190_714 and NODE_3_length_481257_cov_229_487344_432)

4. B-ketoacyl synthetase (n-C16:1) (KAS7)
   Acetyl-CoA + 19 H+ + 7 Malonyl CoA + 13 NADPH → 7 CO2 + 8 CoA + 6 H2O + Hexadecenoate (n-C16:1) + 13 NADP+  (cytosol)
   Genes: (NODE_1_length_1213536_cov_153_180221_629 and NODE_1_length_1213536_cov_153_180221_864 and NODE_3_length_481257_cov_229_487344_432) or (NODE_1_length_1213536_cov_153_180221_629 and NODE_2_length_928667_cov_181_761190_714 and NODE_3_length_481257_cov_229_487344_432)